Benzoate degradation in Senegalimassilia anaerobia (metagenomic species pangenome msp_1009)
Subsystem of Gut microbiome atlas model msp_1009, a genome-scale metabolic model of Senegalimassilia anaerobia (metagenomic species pangenome msp_1009). It holds 4 reactions.
The model file names no subsystems; reactions are grouped by the subsystem or pathway that their identifiers have in BiGG, VMH, KEGG or MetaCyc, so a group may be only a fragment of its pathway.

reaction | equation | compartment | EC | gene rule | PMID
4-hydroxybenzoate,NADPH:oxygen oxidoreductase (1-hydroxylating, | NADPH + O2 + 2 H+ + 4-Hydroxybenzoate -> H2O + NADP + CO2 + Quinol | cytosol | 1.14.13.64 | - | -
Glutaconyl-1-CoA carboxy-lyase | H+ + Glutaconyl-1-CoA -> CO2 + Crotonyl-CoA | cytosol | 4.1.1.70 | - | -
2-Hydroxy-2-hydropyrone-4,6-dicarboxylate:NAD+ 6-oxidoreductase | NAD + 2-Hydroxy-2-hydropyrone-4,6-dicarboxylate -> NADH + H+ + 2-Pyrone-4,6-dicarboxylate | cytosol | 1.2.1.45 | - | -
2-Hydroxy-2-hydropyrone-4,6-dicarboxylate:NADP+ 6-oxidoreductase | NADP + 2-Hydroxy-2-hydropyrone-4,6-dicarboxylate <-> NADPH + H+ + 2-Pyrone-4,6-dicarboxylate | cytosol | 1.2.1.45 | - | -